One subsystem of KBase model GCF_000014385.1, a genome-scale metabolic model of Oenococcus oeni PSU-1: 4 reactions and 3 genes.
The model file names no subsystems; reactions are grouped by the subsystem or pathway that their identifiers have in BiGG, VMH, KEGG or MetaCyc, so a group may be only a fragment of its pathway.

reaction | equation | compartment | EC | gene rule | PMID
acetyl-CoA:3-methyl-2-oxobutanoate C-acetyltransferase (thioester-hydrolysing, carboxymethyl-forming) | H2O + Acetyl-CoA + 3-Methyl-2-oxobutanoate => CoA + H+ + 2-Isopropylmalate | cytosol | 2.3.3.13, 4.1.3.12 | OEOE_RS08310 | -
2-Isopropylmalate hydro-lyase | 2-Isopropylmalate <=> H2O + 2-Isopropylmaleate | cytosol | 4.2.1.33 | OEOE_RS08325 or OEOE_RS08320 or (OEOE_RS08325 and OEOE_RS08320) | -
3-Isopropylmalate hydro-lyase | 3-Isopropylmalate <=> H2O + 2-Isopropylmaleate | cytosol | 4.2.1.33 | OEOE_RS08325 or OEOE_RS08320 or (OEOE_RS08325 and OEOE_RS08320) | -
(R)-2,3-Dihydroxy-3-methylpentanoate hydro-lyase | 2,3-Dihydroxy-3-methylvalerate => H2O + 3MOP | cytosol | 4.2.1.9 | - | -

Subsystem: Valine, leucine and isoleucine biosynthesis